Microbial metabolism in diverse environments - Psychrobacter sp. YP14 (part 1 of 2)
KEGG pathway psyy01120
Organism: Psychrobacter sp. YP14 (Prokaryotes > Bacteria > other Gammaproteobacteria > Psychrobacter)
Genes are placed on KEGG's reference pathway by orthology. The organism may not use every step.
Class: Pathway map

Methylcitrate cycle (module M00982, complete in this genome):
(1) Oxaloacetate + Propanoyl-CoA <=> 2-Methylcitrate. 2-Methylcitrate + CoA <=> Propanoyl-CoA + Oxaloacetate + H2O (R00931, EC 2.3.3.5). Catalysed by 2-methylcitrate synthase: DLE54_05840.
(2) 2-Methylcitrate <=> 2-Methyl-trans-aconitate. 2-Methylcitrate <=> 2-Methyl-trans-aconitate + H2O (R11263, EC 4.2.1.117). Catalysed by 2-methylcitrate dehydratase (2-methyl-trans-aconitate forming): DLE54_05845.
(3) 2-Methyl-trans-aconitate <=> (Z)-But-2-ene-1,2,3-tricarboxylate (R11264, EC 5.3.3.-). Catalysed by 2-methylaconitate isomerase: prpF (DLE54_05850).
(4) (Z)-But-2-ene-1,2,3-tricarboxylate <=> (2S,3R)-3-Hydroxybutane-1,2,3-tricarboxylate. (2S,3R)-3-Hydroxybutane-1,2,3-tricarboxylate <=> (Z)-But-2-ene-1,2,3-tricarboxylate + H2O (R04425, EC 4.2.1.99). Catalysed by aconitate hydratase 2 / 2-methylisocitrate dehydratase: acnB (DLE54_04550); aconitate hydratase A / 2-methylisocitrate dehydratase: acnA (DLE54_00365).
(5) (2S,3R)-3-Hydroxybutane-1,2,3-tricarboxylate <=> Succinate. (2S,3R)-3-Hydroxybutane-1,2,3-tricarboxylate <=> Pyruvate + Succinate (R00409, EC 4.1.3.30). Catalysed by isocitrate/methylisocitrate lyase: DLE54_06685; methylisocitrate lyase: DLE54_05835.
(6) Succinate <=> Fumarate. Quinone + Succinate <=> Hydroquinone + Fumarate (R02164, EC 1.3.5.1). Catalysed by succinate dehydrogenase flavoprotein subunit: DLE54_01315; succinate dehydrogenase iron-sulfur subunit: sdhB (DLE54_01320); succinate dehydrogenase cytochrome b subunit: sdhC (DLE54_01305); succinate dehydrogenase membrane anchor subunit: sdhD (DLE54_01310).
(7) Fumarate <=> (S)-Malate. (S)-Malate <=> Fumarate + H2O (R01082, EC 4.2.1.2). Catalysed by fumarate hydratase, class II: fumC (DLE54_09325).
(8) (S)-Malate <=> Oxaloacetate. (S)-Malate + NAD+ <=> Oxaloacetate + NADH + H+ (R00342, EC 1.1.1.37). Catalysed by malate dehydrogenase: DLE54_08810.

Pentose phosphate pathway, non-oxidative phase, fructose-6P => ribose-5P (module M00007, complete in this genome):
(1) D-Fructose 6-phosphate + D-Glyceraldehyde 3-phosphate <=> D-Erythrose 4-phosphate + D-Xylulose 5-phosphate (R01067, EC 2.2.1.1). Catalysed by transketolase: tkt (DLE54_07055).
(2) D-Erythrose 4-phosphate + D-Fructose 6-phosphate <=> Sedoheptulose 7-phosphate + D-Glyceraldehyde 3-phosphate. Sedoheptulose 7-phosphate + D-Glyceraldehyde 3-phosphate <=> D-Erythrose 4-phosphate + D-Fructose 6-phosphate (R08575, EC 2.2.1.2). Catalysed by transaldolase: DLE54_06120.
(3) Sedoheptulose 7-phosphate + D-Glyceraldehyde 3-phosphate <=> D-Ribose 5-phosphate + D-Xylulose 5-phosphate (R01641, EC 2.2.1.1). Catalysed by transketolase: tkt.
(4) D-Xylulose 5-phosphate <=> D-Ribulose 5-phosphate. D-Ribulose 5-phosphate <=> D-Xylulose 5-phosphate (R01529, EC 5.1.3.1). Catalysed by ribulose-phosphate 3-epimerase: DLE54_03030.
(5) D-Ribulose 5-phosphate <=> D-Ribose 5-phosphate. D-Ribose 5-phosphate <=> D-Ribulose 5-phosphate (R01056, EC 5.3.1.6). Catalysed by ribose 5-phosphate isomerase A: DLE54_03905.

Dissimilatory nitrate reduction, nitrate => ammonia (module M00530, complete in this genome):
(1) Nitrate <=> Nitrite. Nitrite + Acceptor + H2O <=> Nitrate + Reduced acceptor (R00798, EC 1.7.99.-). Catalysed by nitrate reductase / nitrite oxidoreductase, alpha subunit: DLE54_03510; nitrate reductase / nitrite oxidoreductase, beta subunit: narH (DLE54_03515); assimilatory nitrate reductase catalytic subunit: DLE54_07105; nitrate reductase gamma subunit: narI (DLE54_03525). Alternatively: Nitrate + Hydroquinone <=> Nitrite + Quinone + H2O (R09497, EC 1.7.5.1). Catalysed by nitrate reductase / nitrite oxidoreductase, alpha subunit: DLE54_03510; nitrate reductase / nitrite oxidoreductase, beta subunit: narH; nitrate reductase gamma subunit: narI.
(2) Nitrite <=> Ammonia. Ammonia + 3 NAD+ + 2 H2O <=> Nitrite + 3 NADH + 3 H+ (R00787, EC 1.7.1.15, 1.7.1.4). Catalysed by nitrite reductase (NADH) large subunit: DLE54_07125; nitrite reductase (NADH) small subunit: nirD (DLE54_07130); nitrite reductase [NAD(P)H] large subunit: DLE54_07110.

Phosphate acetyltransferase-acetate kinase pathway, acetyl-CoA => acetate (module M00579, complete in this genome):
(1) Acetyl-CoA <=> Acetyl phosphate. Acetyl-CoA + Orthophosphate <=> CoA + Acetyl phosphate (R00230, EC 2.3.1.8). Catalysed by phosphate acetyltransferase: DLE54_01750.
(2) Acetyl phosphate <=> Acetate. ATP + Acetate <=> ADP + Acetyl phosphate (R00315, EC 2.7.2.1). Catalysed by acetate kinase: DLE54_01755.

Reductive pentose phosphate cycle (Calvin cycle) (module M00165, partly present):
(1) CO2 + D-Ribulose 1,5-bisphosphate <=> 3-Phospho-D-glycerate. Reaction R00024. No gene is listed for this step.
(2) 3-Phospho-D-glycerate <=> 3-Phospho-D-glyceroyl phosphate. ATP + 3-Phospho-D-glycerate <=> ADP + 3-Phospho-D-glyceroyl phosphate (R01512, EC 2.7.2.3). Catalysed by phosphoglycerate kinase: pgk (DLE54_06570).
(3) 3-Phospho-D-glyceroyl phosphate <=> D-Glyceraldehyde 3-phosphate. D-Glyceraldehyde 3-phosphate + Orthophosphate + NAD+ <=> 3-Phospho-D-glyceroyl phosphate + NADH + H+ (R01061, EC 1.2.1.12). Catalysed by glyceraldehyde 3-phosphate dehydrogenase (phosphorylating): DLE54_07180, DLE54_07400.
(4) D-Glyceraldehyde 3-phosphate <=> Glycerone phosphate (R01015, EC 5.3.1.1). Catalysed by triosephosphate isomerase (TIM): DLE54_00815.
(5) D-Glyceraldehyde 3-phosphate + Glycerone phosphate <=> D-Fructose 1,6-bisphosphate. D-Fructose 1,6-bisphosphate <=> Glycerone phosphate + D-Glyceraldehyde 3-phosphate (R01068, EC 4.1.2.13). Catalysed by fructose-bisphosphate aldolase, class I: DLE54_11020.
(6) D-Fructose 1,6-bisphosphate <=> D-Fructose 6-phosphate. D-Fructose 1,6-bisphosphate + H2O <=> D-Fructose 6-phosphate + Orthophosphate (R00762, EC 3.1.3.11). Catalysed by fructose-1,6-bisphosphatase I: DLE54_08730.
(7) D-Fructose 6-phosphate + D-Glyceraldehyde 3-phosphate <=> D-Erythrose 4-phosphate + D-Xylulose 5-phosphate. Reaction R01067 (tkt), as in step 1 of module M00007.
(8) D-Erythrose 4-phosphate + Glycerone phosphate <=> Sedoheptulose 1,7-bisphosphate. Sedoheptulose 1,7-bisphosphate <=> Glycerone phosphate + D-Erythrose 4-phosphate (R01829, EC 4.1.2.13). Catalysed by fructose-bisphosphate aldolase, class I: DLE54_11020.
(9) From the product of step 7: D-Erythrose 4-phosphate + D-Fructose 6-phosphate <=> Sedoheptulose 7-phosphate + D-Glyceraldehyde 3-phosphate. Reaction R08575 (DLE54_06120), as in step 2 of module M00007.
(10) From the product of step 8: Sedoheptulose 1,7-bisphosphate <=> Sedoheptulose 7-phosphate. Reaction R01845. No gene is listed for this step.
(11) Sedoheptulose 7-phosphate + D-Glyceraldehyde 3-phosphate <=> D-Ribose 5-phosphate + D-Xylulose 5-phosphate. Reaction R01641 (tkt), as in step 3 of module M00007.
(12) D-Ribose 5-phosphate <=> D-Ribulose 5-phosphate. Reaction R01056 (DLE54_03905), as in step 5 of module M00007.
(13) From the product of step 11: D-Xylulose 5-phosphate <=> D-Ribulose 5-phosphate. Reaction R01529 (DLE54_03030), as in step 4 of module M00007.
(14) D-Ribulose 5-phosphate <=> D-Ribulose 1,5-bisphosphate. Reaction R01523. No gene is listed for this step.

Reductive citrate cycle (Arnon-Buchanan cycle) (module M00173, partly present):
(1) Acetyl-CoA <=> Pyruvate. Reaction R01196 or R10866. No gene is listed for this step.
(2) Pyruvate <=> Phosphoenolpyruvate. ATP + Pyruvate + H2O <=> AMP + Phosphoenolpyruvate + Orthophosphate (R00199, EC 2.7.9.2). Catalysed by pyruvate, water dikinase: DLE54_04790.
(3) Phosphoenolpyruvate <=> Oxaloacetate. Orthophosphate + Oxaloacetate <=> H2O + Phosphoenolpyruvate + CO2 (R00345, EC 4.1.1.31). Catalysed by phosphoenolpyruvate carboxylase: DLE54_02870.
(4) Oxaloacetate <=> (S)-Malate. Reaction R00342 (DLE54_08810), as in step 8 of module M00982.
(5) (S)-Malate <=> Fumarate. Reaction R01082 (fumC), as in step 7 of module M00982.
(6) Fumarate <=> Succinate. Reaction R02164 (DLE54_01315, sdhB, sdhC, sdhD), as in step 6 of module M00982.
(7) Succinate <=> Succinyl-CoA. ATP + Succinate + CoA <=> ADP + Orthophosphate + Succinyl-CoA (R00405, EC 6.2.1.5). Catalysed by succinyl-CoA synthetase alpha subunit: DLE54_01345; succinyl-CoA synthetase beta subunit: DLE54_01340.
(8) Succinyl-CoA <=> 2-Oxoglutarate. Reaction R01197. No gene is listed for this step.
(9) 2-Oxoglutarate <=> Isocitrate. Isocitrate + NADP+ <=> 2-Oxoglutarate + CO2 + NADPH + H+ (R00267, EC 1.1.1.42). Catalysed by isocitrate dehydrogenase: DLE54_09950, DLE54_09955.
(10) Isocitrate <=> cis-Aconitate. Isocitrate <=> cis-Aconitate + H2O (R01900, EC 4.2.1.3). Catalysed by aconitate hydratase 2 / 2-methylisocitrate dehydratase: acnB; aconitate hydratase A / 2-methylisocitrate dehydratase: acnA.
(11) cis-Aconitate <=> Citrate. Citrate <=> cis-Aconitate + H2O (R01325, EC 4.2.1.3). Catalysed by aconitate hydratase 2 / 2-methylisocitrate dehydratase: acnB; aconitate hydratase A / 2-methylisocitrate dehydratase: acnA.
(12) Citrate <=> (3S)-Citryl-CoA. Reaction R01322. No gene is listed for this step.
(13) (3S)-Citryl-CoA <=> Oxaloacetate + Acetyl-CoA. Reaction R00354. No gene is listed for this step.

Pentose phosphate pathway (Pentose phosphate cycle) (module M00004, partly present):
(1) beta-D-Glucose 6-phosphate <=> D-Glucono-1,5-lactone 6-phosphate. Reaction R02736 or R10907. No gene is listed for this step.
(2) D-Glucono-1,5-lactone 6-phosphate <=> 6-Phospho-D-gluconate. Reaction R02035. No gene is listed for this step.
(3) 6-Phospho-D-gluconate <=> D-Ribulose 5-phosphate. Reaction R01528 or R10221. No gene is listed for this step.
(4) D-Ribulose 5-phosphate <=> D-Xylulose 5-phosphate. Reaction R01529 (DLE54_03030), as in step 4 of module M00007.
(5) From the product of step 3: D-Ribulose 5-phosphate <=> D-Ribose 5-phosphate. Reaction R01056 (DLE54_03905), as in step 5 of module M00007.
(6) D-Ribose 5-phosphate + D-Xylulose 5-phosphate <=> Sedoheptulose 7-phosphate + D-Glyceraldehyde 3-phosphate. Reaction R01641 (tkt), as in step 3 of module M00007.
(7) Sedoheptulose 7-phosphate + D-Glyceraldehyde 3-phosphate <=> D-Erythrose 4-phosphate + D-Fructose 6-phosphate. Reaction R08575 (DLE54_06120), as in step 2 of module M00007.
(8) D-Erythrose 4-phosphate + D-Xylulose 5-phosphate <=> D-Fructose 6-phosphate + D-Glyceraldehyde 3-phosphate. Reaction R01067 (tkt), as in step 1 of module M00007.
(9) D-Fructose 6-phosphate <=> alpha-D-Glucose 6-phosphate. alpha-D-Glucose 6-phosphate <=> D-Fructose 6-phosphate (R13199, EC 5.3.1.9). Catalysed by glucose-6-phosphate isomerase: DLE54_01355.
(10) alpha-D-Glucose 6-phosphate <=> beta-D-Glucose 6-phosphate (R02739, EC 5.1.3.15, 5.3.1.9). Catalysed by glucose-6-phosphate 1-epimerase: DLE54_01430; glucose-6-phosphate isomerase: DLE54_01355.

Formaldehyde assimilation, serine pathway (module M00346, partly present):
(1) Glycine <=> L-Serine. 5,10-Methylenetetrahydrofolate + Glycine + H2O <=> Tetrahydrofolate + L-Serine (R00945, EC 2.1.2.1). Catalysed by glycine hydroxymethyltransferase: glyA (DLE54_09935).
(2) L-Serine <=> Hydroxypyruvate. Reaction R00588. No gene is listed for this step.
(3) Hydroxypyruvate <=> D-Glycerate. D-Glycerate + NAD+ <=> Hydroxypyruvate + NADH + H+ (R01388, EC 1.1.1.29). Catalysed by glycerate dehydrogenase: DLE54_00620.
(4) D-Glycerate <=> 2-Phospho-D-glycerate. D-Glycerate + ATP <=> 2-Phospho-D-glycerate + ADP (R08572, EC 2.7.1.165). Catalysed by glycerate 2-kinase: DLE54_06295.
(5) 2-Phospho-D-glycerate <=> Phosphoenolpyruvate. 2-Phospho-D-glycerate <=> Phosphoenolpyruvate + H2O (R00658, EC 4.2.1.11). Catalysed by enolase 1/2/3: DLE54_07735.
(6) Phosphoenolpyruvate <=> Oxaloacetate. Reaction R00345 (DLE54_02870), as in step 3 of module M00173.
(7) Oxaloacetate <=> (S)-Malate. Reaction R00342 (DLE54_08810), as in step 8 of module M00982.
(8) (S)-Malate <=> L-Malyl-CoA. Reaction R01256. No gene is listed for this step.
(9) L-Malyl-CoA <=> Glyoxylate. Reaction R00473. No gene is listed for this step.
(10) Glyoxylate <=> Glycine. Reaction R00588. No gene is listed for this step.

Dimethylsulfoniopropionate (DMSP) degradation, demethylation pathway, DMSP => methanethiol (module M00990, partly present):
(1) S,S-Dimethyl-beta-propiothetin <=> 3-(Methylthio)propanoate. Reaction R10333. No gene is listed for this step.
(2) 3-(Methylthio)propanoate <=> 3-(Methylthio)propanoyl-CoA. ATP + 3-(Methylthio)propanoate + CoA <=> AMP + Diphosphate + 3-(Methylthio)propanoyl-CoA (R10820, EC 6.2.1.44). Catalysed by 3-(methylthio)propionyl---CoA ligase: DLE54_10085.
(3) 3-(Methylthio)propanoyl-CoA <=> 3-(Methylthio)acryloyl-CoA. 3-(Methylthio)propanoyl-CoA + Acceptor <=> 3-(Methylthio)acryloyl-CoA + Reduced acceptor (R11130, EC 1.3.99.41). Catalysed by 3-(methylsulfanyl)propanoyl-CoA dehydrogenase: DLE54_00650, DLE54_04600, DLE54_04605.
(4) 3-(Methylthio)acryloyl-CoA <=> Methanethiol + Acetaldehyde. Reaction R10936. No gene is listed for this step.

Further reactions:
  Acetyl-CoA <=> Malonyl-CoA. ATP + Acetyl-CoA + HCO3- <=> ADP + Orthophosphate + Malonyl-CoA (R00742, EC 6.4.1.2). Catalysed by acetyl-CoA carboxylase, biotin carboxylase subunit: accC (DLE54_07695), accC (DLE54_10675); acetyl-CoA carboxylase carboxyl transferase subunit alpha: DLE54_01675; acetyl-CoA carboxylase carboxyl transferase subunit beta: DLE54_03785; acetyl-CoA carboxylase biotin carboxyl carrier protein: accB (DLE54_07690), accB (DLE54_10670), DLE54_10700.
  3-Hydroxypropionyl-CoA <=> Propenoyl-CoA. 3-Hydroxypropionyl-CoA <=> Propenoyl-CoA + H2O (R03045, EC 4.2.1.17). Catalysed by 3-hydroxyacyl-CoA dehydrogenase / enoyl-CoA hydratase / 3-hydroxybutyryl-CoA epimerase / enoyl-CoA isomerase: DLE54_10020.
  Crotonoyl-CoA <=> (S)-3-Hydroxybutanoyl-CoA. (S)-3-Hydroxybutanoyl-CoA <=> Crotonoyl-CoA + H2O (R03026, EC 4.2.1.17). Catalysed by 3-hydroxyacyl-CoA dehydrogenase / enoyl-CoA hydratase / 3-hydroxybutyryl-CoA epimerase / enoyl-CoA isomerase: DLE54_10020.
  (S)-3-Hydroxybutanoyl-CoA <=> Acetoacetyl-CoA. (S)-3-Hydroxybutanoyl-CoA + NAD+ <=> Acetoacetyl-CoA + NADH + H+ (R01975, EC 1.1.1.35). Catalysed by 3-hydroxyacyl-CoA dehydrogenase / enoyl-CoA hydratase / 3-hydroxybutyryl-CoA epimerase / enoyl-CoA isomerase: DLE54_10020.
  Acetoacetyl-CoA <=> Acetyl-CoA. 2 Acetyl-CoA <=> CoA + Acetoacetyl-CoA (R00238, EC 2.3.1.16, 2.3.1.9). Catalysed by acetyl-CoA C-acetyltransferase: DLE54_06385, DLE54_09550; acetyl-CoA acyltransferase: DLE54_10015.
  2-Hydroxymuconate semialdehyde <=> 2-Hydroxy-2,4-pentadienoate. 2-Hydroxy-2,4-pentadienoate + Formate <=> 2-Hydroxymuconate semialdehyde + H2O (R02604, EC 3.7.1.9). Catalysed by 2-hydroxymuconate-semialdehyde hydrolase: DLE54_00385.
  2-Hydroxy-5-methyl-cis,cis-muconic semialdehyde <=> 2-Hydroxy-cis-hex-2,4-dienoate. 2-Hydroxy-5-methyl-cis,cis-muconic semialdehyde + H2O <=> Formate + 2-Hydroxy-cis-hex-2,4-dienoate (R05865, EC 3.7.1.9). Catalysed by 2-hydroxymuconate-semialdehyde hydrolase: DLE54_00385.
  Oxaloacetate + Acetyl-CoA <=> Citrate. Citrate + CoA <=> Acetyl-CoA + H2O + Oxaloacetate (R00351, EC 2.3.3.1, 2.3.3.5). Catalysed by citrate synthase: gltA (DLE54_01300); 2-methylcitrate synthase: DLE54_05840.
  Isocitrate <=> Oxalosuccinate. Isocitrate + NADP+ <=> Oxalosuccinate + NADPH + H+ (R01899, EC 1.1.1.42). Catalysed by isocitrate dehydrogenase: DLE54_09950, DLE54_09955.
  Oxalosuccinate <=> 2-Oxoglutarate. Oxalosuccinate <=> 2-Oxoglutarate + CO2 (R00268, EC 1.1.1.42). Catalysed by isocitrate dehydrogenase: DLE54_09950, DLE54_09955.
  2-Oxoglutarate <=> L-Glutamate. L-Glutamate + NADP+ + H2O <=> 2-Oxoglutarate + Ammonia + NADPH + H+ (R00248, EC 1.4.1.13, 1.4.1.4). Catalysed by glutamate dehydrogenase (NADP+): DLE54_05665; glutamate synthase (NADPH) large chain: DLE54_02065; glutamate synthase (NADPH) small chain: DLE54_02070.
  5-Aminopentanoate <=> 5-Oxopentanoate. 5-Aminopentanoate + 2-Oxoglutarate <=> 5-Oxopentanoate + L-Glutamate (R02274, EC 2.6.1.48). Catalysed by 4-aminobutyrate aminotransferase / (S)-3-amino-2-methylpropionate transaminase / 5-aminovalerate transaminase: gabT (DLE54_07025).
  5-Oxopentanoate <=> Glutarate. 5-Oxopentanoate + NAD+ + H2O <=> Glutarate + NADH + H+ (R02401, EC 1.2.1.20). Catalysed by succinate-semialdehyde dehydrogenase / glutarate-semialdehyde dehydrogenase: DLE54_06675, DLE54_07030.
  Glutaryl-CoA <=> Crotonoyl-CoA. Glutaryl-CoA + Electron-transferring flavoprotein <=> Crotonoyl-CoA + Reduced electron-transferring flavoprotein + CO2 (R02488, EC 1.3.8.6). Catalysed by glutaryl-CoA dehydrogenase: DLE54_07045.
  D-Lysine <=> 6-Amino-2-oxohexanoate (R13034). Catalysed by D-lysine oxidase: DLE54_02435.
  L-Pipecolate <=> (S)-2,3,4,5-Tetrahydropyridine-2-carboxylate. (S)-2,3,4,5-Tetrahydropyridine-2-carboxylate <=> L-Pipecolate (R08414). Catalysed by L-pipecolate oxidase: DLE54_03460.
  L-2-Aminoadipate 6-semialdehyde <=> L-2-Aminoadipate (R13037). Catalysed by L-aminoadipate-semialdehyde dehydrogenase: DLE54_03450.
  L-2-Aminoadipate <=> 2-Oxoadipate. L-2-Aminoadipate + 2-Oxoglutarate <=> 2-Oxoadipate + L-Glutamate (R01939, EC 2.6.1.39). Catalysed by 2-aminoadipate transaminase: DLE54_03440.
  2-Oxoadipate <=> (R)-2-Hydroxyglutarate. 2-Oxoadipate + Oxygen <=> (R)-2-Hydroxyglutarate + CO2 (R13011, EC 1.13.11.93). Catalysed by 2-oxoadipate dioxygenase/decarboxylase: DLE54_03445.
  2-(1,2-Epoxy-1,2-dihydrophenyl)acetyl-CoA <=> 2-Oxepin-2(3H)-ylideneacetyl-CoA (R09837, EC 5.3.3.18). Catalysed by 2-(1,2-epoxy-1,2-dihydrophenyl)acetyl-CoA isomerase: DLE54_04560.
  3-Oxo-5,6-dehydrosuberyl-CoA <=> 5-Carboxy-2-pentenoyl-CoA. 3-Oxo-5,6-dehydrosuberyl-CoA + CoA <=> 5-Carboxy-2-pentenoyl-CoA + Acetyl-CoA (R09839, EC 2.3.1.223). Catalysed by 2-(1,2-epoxy-1,2-dihydrophenyl)acetyl-CoA isomerase: DLE54_04560.
  5-Carboxy-2-pentenoyl-CoA <=> (3S)-3-Hydroxyadipyl-CoA. 5-Carboxy-2-pentenoyl-CoA + H2O <=> (3S)-3-Hydroxyadipyl-CoA (R06942, EC 4.2.1.17). Catalysed by 3-hydroxyacyl-CoA dehydrogenase / enoyl-CoA hydratase / 3-hydroxybutyryl-CoA epimerase / enoyl-CoA isomerase: DLE54_10020.
  (3S)-3-Hydroxyadipyl-CoA <=> 3-Oxoadipyl-CoA. (3S)-3-Hydroxyadipyl-CoA + NAD+ <=> 3-Oxoadipyl-CoA + NADH + H+ (R06941, EC 1.1.1.35). Catalysed by 3-hydroxyacyl-CoA dehydrogenase / enoyl-CoA hydratase / 3-hydroxybutyryl-CoA epimerase / enoyl-CoA isomerase: DLE54_10020.
  3-Oxoadipyl-CoA <=> Succinyl-CoA. Succinyl-CoA + Acetyl-CoA <=> CoA + 3-Oxoadipyl-CoA (R00829, EC 2.3.1.16). Catalysed by acetyl-CoA acyltransferase: DLE54_10015.
  Acetate <=> Acetyl-CoA. ATP + Acetate + CoA <=> AMP + Diphosphate + Acetyl-CoA (R00235, EC 6.2.1.1). Catalysed by acetyl-CoA synthetase: acs (DLE54_03245), DLE54_04350.
  Formate + Tetrahydrofolate <=> 10-Formyltetrahydrofolate. Tetrahydrofolate + Formate + ATP <=> ADP + Orthophosphate + 10-Formyltetrahydrofolate (R00943, EC 6.3.4.3). Catalysed by formate--tetrahydrofolate ligase: DLE54_11430.
  10-Formyltetrahydrofolate <=> 5,10-Methenyltetrahydrofolate. 5,10-Methenyltetrahydrofolate + H2O <=> 10-Formyltetrahydrofolate + H+ (R01655, EC 3.5.4.9). Catalysed by methylenetetrahydrofolate dehydrogenase (NADP+) / methenyltetrahydrofolate cyclohydrolase: DLE54_08505.
  5,10-Methenyltetrahydrofolate <=> 5,10-Methylenetetrahydrofolate. 5,10-Methylenetetrahydrofolate + NADP+ <=> 5,10-Methenyltetrahydrofolate + NADPH (R01220, EC 1.5.1.5). Catalysed by methylenetetrahydrofolate dehydrogenase (NADP+) / methenyltetrahydrofolate cyclohydrolase: DLE54_08505.
  5,10-Methylenetetrahydrofolate <=> 5-Methyltetrahydrofolate. 5-Methyltetrahydrofolate + NAD+ <=> 5,10-Methylenetetrahydrofolate + NADH + H+ (R07168, EC 1.5.1.54). Catalysed by methylenetetrahydrofolate reductase (NADH): DLE54_04615.
  (2R)-3-Sulfolactate <=> 3-Sulfopyruvate. (2R)-3-Sulfolactate + NAD+ <=> 3-Sulfopyruvate + NADH + H+ (R07136, EC 1.1.1.37). Catalysed by malate dehydrogenase: DLE54_08810.
  L-Aspartate <=> 4-Phospho-L-aspartate. ATP + L-Aspartate <=> ADP + 4-Phospho-L-aspartate (R00480, EC 2.7.2.4). Catalysed by aspartate kinase: DLE54_07450.
  4-Phospho-L-aspartate <=> L-Aspartate 4-semialdehyde. L-Aspartate 4-semialdehyde + Orthophosphate + NADP+ <=> 4-Phospho-L-aspartate + NADPH + H+ (R02291, EC 1.2.1.11). Catalysed by aspartate-semialdehyde dehydrogenase: asd (DLE54_08370).
  5-Carboxymethyl-2-hydroxymuconate <=> 5-Carboxy-2-oxohept-3-enedioate (R04379, EC 5.3.3.10). Catalysed by 5-carboxymethyl-2-hydroxymuconate isomerase: DLE54_00640.
  3-Oxopropanoate <=> Acetyl-CoA. 3-Oxopropanoate + CoA + NAD+ <=> Acetyl-CoA + CO2 + NADH + H+ (R00705, EC 1.2.1.18, 1.2.1.27). Catalysed by malonate-semialdehyde dehydrogenase (acetylating) / methylmalonate-semialdehyde dehydrogenase: mmsA (DLE54_01510).
  3-Oxopropanoate <=> Acetyl-CoA. 3-Oxopropanoate + CoA + NADP+ <=> Acetyl-CoA + CO2 + NADPH + H+ (R00706, EC 1.2.1.18). Catalysed by malonate-semialdehyde dehydrogenase (acetylating) / methylmalonate-semialdehyde dehydrogenase: mmsA.
  (S)-Malate <=> Pyruvate + CO2. (S)-Malate + NADP+ <=> Pyruvate + CO2 + NADPH + H+ (R00216, EC 1.1.1.40). Catalysed by malate dehydrogenase (oxaloacetate-decarboxylating)(NADP+): DLE54_06210.
  Sulfate <=> Adenylyl sulfate. ATP + Sulfate <=> Diphosphate + Adenylyl sulfate (R00529, EC 2.7.7.4). Catalysed by sulfate adenylyltransferase: sat (DLE54_05530).
  3'-Phosphoadenylyl sulfate <=> Sulfite. Thioredoxin + 3'-Phosphoadenylyl sulfate <=> Thioredoxin disulfide + Sulfite + Adenosine 3',5'-bisphosphate (R02021, EC 1.8.4.8). Catalysed by phosphoadenosine phosphosulfate reductase: DLE54_05515.
